One subsystem of AGORA2 Escherichia coli DEC6D, a genome-scale metabolic model of Escherichia coli DEC6D, version 2.01: 21 reactions and 14 genes.

- adenosyl-cobyric acid + 1-Aminopropan-2-ol ⇌ Adenosyl cobinamide + H2O in the cytosol. adenosylcobinamide amidohydrolase (EC 3.5.1.90), encoded by WP_001300506.1.
- Adenosyl cobinamide + ATP → Adenosyl cobinamide phosphate + ADP + H+ in the cytosol. Adenosyl cobinamide kinase (EC 2.7.1.156), encoded by BC03_RS11610 or (WP_000951856.1 or BC03_RS21195).
- Adenosyl cobinamide phosphate + GTP + H+ → Adenosine-GDP-cobinamide + Diphosphate in the cytosol. Adenosyl cobinamide phosphate guanyltransferase (EC 2.7.1.156), encoded by 868163.3.2452_35.peg.
- Adenosine-GDP-cobinamide + N1-(alpha-D-ribosyl)-5,6-dimethylbenzimidazole → Adenosylcobalamin + GMP + H+ in the cytosol. Adenosylcobalamin 5-phosphate synthase (EC 3.1.3.73), encoded by 868163.3.2451_37.peg.
- ATP + Cob(I)alamin + H+ ⇌ Adenosylcobalamin + triphosphate(5-) in the cytosol. cob(I)alamin adenosyltransferase (EC 2.5.1.17), no gene assigned.
- ATP + Cobinamide + H+ ⇌ Adenosyl cobinamide + triphosphate(5-) in the cytosol. Cobinamide adenyltransferase (EC 2.5.1.17), encoded by BC03_RS15270.
- Adenosyl cobinamide + GTP → Adenosyl cobinamide phosphate + GDP + H+ in the cytosol. Adenosyl cobinamide kinase (GTP) (EC 2.7.1.156), encoded by BC03_RS11610 or (WP_000951856.1 or BC03_RS21195).
- adenosyl-cobyric acid + 1-Aminopropan-2-ol + ATP → Adenosyl cobinamide + ADP + H+ + phosphate in the cytosol. adenosylcobinamide-phosphate synthase (EC 6.3.1.10), encoded by 868163.3.1354.peg.
- adenosyl-cobyric acid + D-1-Aminopropan-2-ol O-phosphate + ATP → Adenosyl cobinamide phosphate + ADP + H+ + phosphate in the cytosol. adenosylcobinamide-phosphate synthase (EC 6.3.1.10), encoded by 868163.3.1354.peg.
- S-Adenosyl-L-methionine + cobalt-precorrin 4 → S-Adenosyl-L-homocysteine + cobalt-precorrin 5 + H+ in the cytosol. precorrin-4 C11-methyltransferase (EC 2.1.1.133), no gene assigned.
- S-Adenosyl-L-methionine + Precorrin 1 ⇌ S-Adenosyl-L-homocysteine + dihydrosirohydrochlorin in the cytosol. S adenosyl L methionine precorrin 1 C methyltransferase, encoded by BC03_RS04865.
- S-Adenosyl-L-methionine + Uroporphyrinogen III ⇌ S-Adenosyl-L-homocysteine + H+ + Precorrin 1 in the cytosol. S adenosyl L methionine uroporphyrinogen III C methyltransferase, encoded by BC03_RS04865.
- dihydrosirohydrochlorin + NAD+ → H+ + NADH + sirohydrochlorin in the cytosol. sirohydrochlorin dehydrogenase (NAD) (EC 1.3.1.76, 2.1.1.107), encoded by 868163.3.4012_1.peg or 868163.3.4012_1.peg.
- Fe2+ + sirohydrochlorin → 3 H+ + Siroheme in the cytosol. sirohydrochlorin ferrochelatase (EC 2.1.1.107, 1.3.1.76, 4.99.1.4), encoded by BC03_RS04865.
- S-Adenosyl-L-methionine + cobalt-precorrin 5 + H2O → Acetaldehyde + S-Adenosyl-L-homocysteine + cobalt-precorrin 6 + H+ in the cytosol. precorrin-5 C1-methyltransferase (EC 2.1.1.-), no gene assigned.
- 2 S-Adenosyl-L-methionine + Coproporphyrinogen III → 2 CO2 + 2 5-Deoxyadenosine + 2 L-methionine + Protoporphyrinogen IX in the cytosol. Oxygen Independent coproporphyrinogen-III oxidase (EC 1.3.99.22), encoded by BC03_RS02475.
- 3 Fumarate + Protoporphyrinogen IX → Protoporphyrin + 3 Succinate in the cytosol. protoporphyrinogen oxidase (anaerobic) (EC 1.3.3.4), encoded by BC03_RS02560.
- 2 Cob(II)yrinate a,c diamide + NADH → 2 Cob(I)yrinate a,c diamide + H+ + NAD+ in the cytosol. cob(II)yrinic acid a,c-diamide reductase (EC 1.16.8.1), no gene assigned.
- ATP + Cob(I)yrinate a,c diamide + H+ → Adenosyl cobyrinate diamide + triphosphate(5-) in the cytosol. cob(I)yrinic acid a,c-diamide adenosyltransferase (EC 2.5.1.17), encoded by 868163.3.1588_31.peg.
- ATP + L-threonine → ADP + H+ + L-Threonine O-3-phosphate in the cytosol. L threonine kinase (EC 2.7.1.177), no gene assigned.
- N1-(5-Phospho-alpha-D-ribosyl)-5,6-dimethylbenzimidazole + H2O → phosphate + N1-(alpha-D-ribosyl)-5,6-dimethylbenzimidazole in the cytosol. alpha-ribazole 5-phosphate phosphatase (EC 3.1.3.-), encoded by BC03_RS18405.

Genes: 868163.3.2452_35.peg, WP_001300506.1, 868163.3.1354.peg, BC03_RS11610, WP_000951856.1, BC03_RS21195, 868163.3.2451_37.peg, BC03_RS15270, BC03_RS02475, 868163.3.1588_31.peg, BC03_RS04865, BC03_RS02560, BC03_RS18405, 868163.3.4012_1.peg

Subsystem: Vitamin B12 metabolism